# Alanine, aspartate and glutamate metabolism - Streptomyces sp. S8
KEGG pathway strx00250
Organism: Streptomyces sp. S8 (Prokaryotes > Bacteria > Actinomycetota > Streptomyces)
Genes are placed on KEGG's reference pathway by orthology. The organism may not use every step.
Only part of this genome's gene assignments is listed here.
Class: Metabolism > Amino acid metabolism

[Reactions]
- 4-Aminobutanoate <=> Succinate semialdehyde. 4-Aminobutanoate + 2-Oxoglutarate <=> Succinate semialdehyde + L-Glutamate (R01648, EC 2.6.1.19). Catalysed by 4-aminobutyrate aminotransferase / (S)-3-amino-2-methylpropionate transaminase / 5-aminovalerate transaminase: A6E92_07050.
- L-Glutamine => Ammonia + L-Glutamate. L-Glutamine + H2O <=> L-Glutamate + Ammonia (R00256, EC 3.5.1.2, 6.3.5.5). Catalysed by carbamoyl-phosphate synthase large subunit: carB (A6E92_06030), carB (A6E92_27775); phosphoribosylformylglycinamidine synthase subunit PurQ / glutaminase: A6E92_14690.
- L-Glutamine => Carbamoyl phosphate. 2 ATP + L-Glutamine + HCO3- + H2O <=> 2 ADP + Orthophosphate + L-Glutamate + Carbamoyl phosphate (R00575, EC 6.3.5.5). Catalysed by carbamoyl-phosphate synthase large subunit: carB.
- L-Alanine <=> Pyruvate. L-Alanine + 2-Oxoglutarate <=> Pyruvate + L-Glutamate (R00258, EC 2.6.1.2). Catalysed by alanine-synthesizing transaminase: A6E92_10425.
- L-Aspartate => L-Alanine. L-Aspartate <=> L-Alanine + CO2 (R00397, EC 4.1.1.12). Catalysed by aspartate 4-decarboxylase: A6E92_21055.
